AGORA2 Bartonella quintana Toulouse: Heme synthesis
Organism: Bartonella quintana Toulouse
4 reactions and 1 gene.

1. Heme O synthase (HEMEOS), EC 2.5.1.-
   Farnesyl diphosphate + H2O + Protoheme → Heme O + Diphosphate  (cytosol)
   Genes: 283165.6.peg.455

2. Porphobilinogen Synthase (PPBNGS), EC 4.2.1.24
   2 5-Amino-4-oxopentanoate → 2 H2O + H+ + Porphobilinogen  (cytosol)

3. Hydroxymethylbilane Synthase (HMBS), EC 2.5.1.61, 4.3.1.8
   H2O + 4 Porphobilinogen → Hydroxymethylbilane + 4 Ammonium  (cytosol)

4. Uroporphyrinogen-Iii Synthase (UPP3S), EC 4.2.1.75
   Hydroxymethylbilane → H2O + Uroporphyrinogen III  (cytosol)